1496.1556.PATRIC.KEGGprot.bhi (csbl/cdifficile_diet_interactions): Cyanoamino acid metabolism
Organism: an organism or community that the file does not name
5 reactions and 5 genes.
The model file names no subsystems; reactions are grouped by the subsystem or pathway that their identifiers have in BiGG, VMH, KEGG or MetaCyc, so a group may be only a fragment of its pathway.
The model names genes by KEGG entries, such as lrs:PX52LOC_04805. These are probably homologs, not this organism's own genes.

1. alpha-Aminopropiononitrile aminohydrolase, EC 3.5.5.1
   alpha-Aminopropiononitrile + 2 H2O + H+ ⇌ D-Alanine + NH3  (cytosol)
   Genes: lrs:PX52LOC_04805 or cdf:CD630_28420

2. gamma-Amino-gamma-cyanobutanoate aminohydrolase, EC 3.5.5.1
   4-Amino-4-cyanobutanoic acid + 2 H2O ⇌ D-Glutamate + NH3  (cytosol)
   Genes: lrs:PX52LOC_04805 or cdf:CD630_28420

3. (R)-Prunasin beta-D-glucohydrolase, EC 3.2.1.118
   H2O + (R)-Prunasin ⇌ Mandelonitrile + ALPHA-D-GLUCOSE  (cytosol)
   Genes: noa:BKM31_32915 or now:GBF35_11770

4. amygdalin beta-glucosidase, EC 3.2.1.117
   (R)-Prunasin + ALPHA-D-GLUCOSE ⇌ (R)-Amygdalin + H2O  (cytosol)
   Genes: noa:BKM31_32915 or now:GBF35_11770

5. (5-Glutamyl)-peptide:amino-acid 5-glutamyltransferase, EC 2.3.2.2
   L-3-Cyanoalanine + L-Glutamate ⇌ gamma-Glutamyl-beta-cyanoalanine + H2O  (cytosol)
   Genes: cdf:CD630_15340

Genes: lrs:PX52LOC_04805, cdf:CD630_28420, noa:BKM31_32915, now:GBF35_11770, cdf:CD630_15340